One subsystem of AGORA 1.03 Mitsuokella jalaludinii DSM 13811, a genome-scale metabolic model of Mitsuokella jalaludinii DSM 13811: 18 reactions and 19 genes.

reaction | equation | compartment | EC | gene rule | PMID
aldehyde dehydrogenase (aminoacetaldehyde, nad[c]) | Aminoacetaldehyde + H2O + NAD+ <=> Glycine + 2 H+ + NADH | cytosol | - | g.241944.CDS.535 | -
alcohol dehydrogenase (glycerol) | D-Glyceraldehyde + H+ + NADH <=> Glycerol + NAD+ | cytosol | 1.1.1.21, 1.1.1.72 | g.241944.CDS.903 or g.241944.CDS.2106 | -
alcohol dehydrogenase (butanol) | butanol + NAD+ <=> Butanal + H+ + NADH | cytosol | 1.1.1, 1.1.1.- | (g.241944.CDS.1114 or g.241944.CDS.1012) and unknown gene | -
Dihydroxyacetone phosphotransferase | glycerone + Phosphoenolpyruvate => Dihydroxyacetone phosphate + pyruvate | cytosol | 2.7.1.121 | g.241944.CDS.116 or g.241944.CDS.116 or g.241944.CDS.1817 or g.241944.CDS.116 | -
Methylglyoxal Synthase | Dihydroxyacetone phosphate => methylglyoxal + phosphate | cytosol | 4.2.3.3 | g.241944.CDS.652 | -
Lactoylglutathione Lyase | Reduced glutathione + methylglyoxal => (R)-S-lactoylglutathionate(1-) | cytosol | 4.4.1.5 | g.241944.CDS.1283 | -
D-Lactate Dehydrogenase | (R)-lactate + NAD+ <=> H+ + NADH + pyruvate | cytosol | 1.1.1.28 | g.241944.CDS.716 or g.241944.CDS.716 | -
pyruvate formate lyase | CoA + pyruvate => Acetyl-CoA + Formate | cytosol | 2.3.1.54 | g.241944.CDS.566 or g.241944.CDS.511 | -
Acetyl-CoA:carbon-dioxide ligase (ADP-forming) | Acetyl-CoA + Carboxybiotin-carboxyl-carrier protein => Holocarboxylase (biotin covalent bound to Lys residue of apoC) + Malonyl-CoA | cytosol | - | g.241944.CDS.668 and g.241944.CDS.668 | -
Pyruvate-flavodoxin oxidoreductase (EC 1.2.7.-) | Acetyl-CoA + CO2 + Reduced ferredoxin <=> CoA + Oxidized ferredoxin + H+ + pyruvate | cytosol | - | g.241944.CDS.640 | -
phosphotransacetylase | Acetyl-CoA + phosphate <=> Acetyl phosphate + CoA | cytosol | 2.3.1.8 | - | -
acetate kinase | acetate + ATP <=> Acetyl phosphate + ADP | cytosol | 2.7.2.1, 2.7.2.15 | - | -
acylphosphatase (2) | Acetyl phosphate + H2O => acetate + H+ + phosphate | cytosol | 3.6.1.7 | g.241944.CDS.1162 | -
D-Lactate dehydrogenase irreversible | 2 Ferricytochrome c + (R)-lactate => 2 Ferrocytochrome C + 2 H+ + pyruvate | cytosol | - | g.241944.CDS.716 | -
Lactaldehyde Dehydrogenase | H2O + (S)-lactaldehyde + NAD+ => 2 H+ + (S)-lactate + NADH | cytosol | 1.2.1.22 | g.241944.CDS.1432 | -
S lactate acetaldehyde lyase formate forming, irreversible | (S)-lactate => acetaldehyde + Formate | cytosol | - | g.241944.CDS.1822 or g.241944.CDS.1368 | -
D-lactate dehydrogenase | (R)-lactate + Ubiquinone-8 => pyruvate + Ubiquinol-8 | cytosol | - | g.241944.CDS.716 | -
Malic Enzyme (NADP) | (S)-malate(2-) + NADP+ => CO2 + NADPH + pyruvate | cytosol | 1.1.1.40 | g.241944.CDS.1296 | -

Genes: g.241944.CDS.535, g.241944.CDS.668, g.241944.CDS.1162, g.241944.CDS.903, g.241944.CDS.2106, g.241944.CDS.1114, g.241944.CDS.1012, g.241944.CDS.116, g.241944.CDS.1817, g.241944.CDS.716, g.241944.CDS.1822, g.241944.CDS.1368, g.241944.CDS.1432, g.241944.CDS.1283, g.241944.CDS.1296, g.241944.CDS.652, g.241944.CDS.566, g.241944.CDS.511, g.241944.CDS.640

Subsystem: Pyruvate metabolism